Streptococcus_SEED_model (SizheQiu/MetaStLbCom): Reactions with no subsystem (part 1 of 2)
Organism: an organism or community that the file does not name
271 reactions and 208 genes.

1. N-Acyl-L-aspartate amidohydrolase (rxn00390_c0), EC 3.5.1.15
   H2O + N-Acyl-L-aspartate ⇌ L-Aspartate + Carboxylic acid  (cytosol_0)
   Genes: s1_NODE_16_length_39667_cov_968.654014_21

2. aminopeptidase (rxn12637_c0), EC 3.4.13.18
   H2O + gly-asp-L ⇌ Glycine + L-Aspartate  (cytosol_0)
   Genes: s1_NODE_8_length_62238_cov_927.762699_17 or s1_NODE_3_length_89769_cov_861.519978_22

3. Gly-Phe aminopeptidase (rxn12846_c0), EC 3.4.11.2
   H2O + Gly-Phe ⇌ Glycine + L-Phenylalanine  (cytosol_0)
   Genes: s1_NODE_8_length_62238_cov_927.762699_17 or s1_NODE_3_length_89769_cov_861.519978_22

4. aminopeptidase (rxn12641_c0), EC 3.4.13.18
   H2O + L-alanylglycine ⇌ Glycine + L-Alanine  (cytosol_0)
   Genes: s1_NODE_8_length_62238_cov_927.762699_17 or s1_NODE_3_length_89769_cov_861.519978_22

5. Gly-Try aminopeptidase (rxn12847_c0), EC 3.4.11.2
   H2O + Gly-Tyr ⇌ Glycine + L-Tyrosine  (cytosol_0)
   Genes: s1_NODE_8_length_62238_cov_927.762699_17 or s1_NODE_3_length_89769_cov_861.519978_22

6. aminopeptidase (rxn12646_c0), EC 3.4.13.18
   H2O + Gly-Gln ⇌ Glycine + L-Glutamine  (cytosol_0)
   Genes: s1_NODE_8_length_62238_cov_927.762699_17 or s1_NODE_3_length_89769_cov_861.519978_22

7. Gly-Cys aminopeptidase (rxn12844_c0), EC 3.4.11.2
   H2O + Gly-Cys ⇌ Glycine + L-Cysteine  (cytosol_0)
   Genes: s1_NODE_8_length_62238_cov_927.762699_17 or s1_NODE_3_length_89769_cov_861.519978_22

8. methionyl aminopeptidase (rxn12634_c0)
   H2O + gly-glu-L ⇌ L-Glutamate + Glycine  (cytosol_0)
   Genes: s1_NODE_8_length_62238_cov_927.762699_17 or s1_NODE_3_length_89769_cov_861.519978_22

9. 10-Formyltetrahydrofolate:L-glutamate ligase (ADP-forming) (rxn01210_c0), EC 6.3.2.12, 6.3.2.17
   ATP + L-Glutamate + 10-Formyltetrahydrofolate → ADP + Phosphate + H+ + 10-Formyl-THF-L-glutamate  (cytosol_0)
   Genes: (s1_NODE_23_length_31622_cov_1053.306261_35 or s1_NODE_8_length_62238_cov_927.762699_28) and (s1_NODE_23_length_31622_cov_1053.306261_35 or s1_NODE_8_length_62238_cov_927.762699_28)

10. methionyl aminopeptidase (rxn12640_c0)
   H2O + ala-L-glu-L ⇌ L-Glutamate + L-Alanine  (cytosol_0)
   Genes: s1_NODE_8_length_62238_cov_927.762699_17 or s1_NODE_3_length_89769_cov_861.519978_22

11. 4-Hydroxy-L-glutamate:2-oxoglutarate aminotransferase (rxn02339_c0), EC 2.6.1.23
   2-Oxoglutarate + 4-Hydroxy-L-glutamate ⇌ L-Glutamate + 4-Hydroxy-2-oxoglutarate  (cytosol_0)
   Genes: s1_NODE_11_length_48949_cov_883.569672_39 or s1_NODE_26_length_30442_cov_756.778561_5

12. ATP:L-glutamate 1-phosphotransferase (rxn00181_c0), EC 2.7.2.13
   ATP + L-Glutamate + H+ ⇌ ADP + L-Glutamyl 1-phosphate  (cytosol_0)
   Genes: s1_NODE_34_length_22648_cov_1100.370047_2

13. GramPositiveBiomass auto biomass (bio1)
   Protein biosynthesis + 0.00793966 TPP + 0.34746 L-Leucine + 0.00793966 S-Adenosyl-L-methionine + 0.00793966 GSH + 0.00180606 glycerol teichoic acid (n=45), linked, glucose substituted + 0.00793966 10-Formyltetrahydrofolate + 0.00793966 Cl- + 0.00180606 Peptidoglycan polymer (n subunits) + 0.0424026 GTP + 0.176189 L-Phenylalanine + 0.216753 L-Serine + 0.00858713 Isoheptadecanoylcardiolipin (B. subtilis) + 0.261005 L-Glutamate + 0.0544956 L-Tryptophan + 0.00793966 FAD + 0.00180606 Isoheptadecanoyllipoteichoic acid (n=24), linked, unsubstituted + 0.00858713 phosphatidylethanolamine dioctadecanoyl + 0.00858713 Dianteisoheptadecanoylphosphatidylglycerol + 0.0261242 CTP + 0.270429 L-Isoleucine + 0.00793966 Putrescine + 0.00793966 Pyridoxal phosphate + 0.186842 L-Threonine + 0.267561 L-Alanine + 0.00858713 Dianteisoheptadecanoylphosphatidylethanolamine + 0.148326 L-Aspartate + 0.00793966 Cu2+ + 0.00180606 Isoheptadecanoyllipoteichoic acid (n=24), linked, glucose substituted + 0.00793966 Calomide + 0.00180606 glycerol teichoic acid (n=45), linked, D-ala substituted + 0.261005 L-Glutamine + 0.00180606 Stearoyllipoteichoic acid (n=24), linked, N-acetyl-D-glucosamine + 0.00858713 Phosphatidylglycerol dioctadecanoyl + 0.113498 L-Methionine + 0.0819482 L-Histidine + 0.0134367 dGTP + 0.00793966 Menaquinone 8 + 0.11104 L-Tyrosine + 0.00793966 Riboflavin + 0.193398 L-Arginine + 0.00180606 Isoheptadecanoyllipoteichoic acid (n=24), linked, N-acetyl-D-glucosamine + 0.307716 L-Valine + 0.00180606 Isoheptadecanoyllipoteichoic acid (n=24), linked, D-alanine substituted + 0.00180606 tcam + 0.148326 L-Asparagine + 0.00793966 ACP + 0.00793966 2-Demethylmenaquinone 8 + 0.323695 L-Lysine + 0.00793966 Mn2+ + 0.00793966 NAD + RNA transcription + 0.00793966 Ca2+ + 0.00858713 Diisoheptadecanoylphosphatidylethanolamine + 0.00793966 Heme + 0.00793966 Tetrahydrofolate + 0.00793966 Ubiquinone-8 + 0.00793966 Zn2+ + 0.00180606 Anteisoheptadecanoyllipoteichoic acid (n=24), linked, unsubstituted + 0.0134367 dATP + 0.00793966 Spermidine + 0.00180606 Stearoyllipoteichoic acid (n=24), linked, D-alanine substituted + 0.00180606 glycerol teichoic acid (n=45), linked, unsubstituted + 0.00793966 Fe2+ + 0.409331 Glycine + 0.0134367 dCTP + 0.00793966 Mg + 0.00793966 Siroheme + 0.00793966 CoA + 0.00180606 Stearoyllipoteichoic acid (n=24), linked, glucose substituted + 0.00180606 Anteisoheptadecanoyllipoteichoic acid (n=24), linked, D-alanine substituted + 0.00793966 K+ + 0.00180606 Anteisoheptadecanoyllipoteichoic acid (n=24), linked, N-acetyl-D-glucosamine + 0.00180606 Stearoyllipoteichoic acid (n=24), linked, unsubstituted + 0.00180606 Bactoprenyl diphosphate + 0.00793966 Sulfate + 0.00180606 Anteisoheptadecanoyllipoteichoic acid (n=24), linked, glucose substituted + 0.00793966 5-Methyltetrahydrofolate + 0.00858713 Stearoylcardiolipin (B. subtilis) + 0.00858713 Diisoheptadecanoylphosphatidylglycerol + 0.0282247 UTP + 41.257 H+ + 0.00793966 Co2+ + 0.00793966 NADP + 0.056954 L-Cysteine + 0.00793966 fe3 + 0.0134367 TTP + 41.2914 ATP + 0.161028 L-Proline + 0.00858713 Anteisoheptadecanoylcardiolipin (B. subtilis) + DNA replication → 45.354 H2O + 0.00722423 Peptidoglycan polymer (n-1 subunits) + 0.00793966 Cobinamide + 41.257 ADP + 0.184893 PPi + 0.00793966 Dimethylbenzimidazole + Biomass + 41.2491 Phosphate + 0.00793966 apo-ACP  (cytosol_0)

14. Peptidoglycan subunit synthesis (rxn10199_c0)
   Undecaprenyl-diphospho-N-acetylmuramoyl--N-acetylglucosamine-L-ala-D-glu-meso-2-6-diaminopimeloyl-D-ala-D-ala + Peptidoglycan polymer (n-1 subunits) ⇌ Bactoprenyl diphosphate + Peptidoglycan polymer (n subunits)  (cytosol_0)
   Genes: s1_NODE_1_length_157341_cov_1174.456920_126 or s1_NODE_1_length_157341_cov_1174.456920_107 or s1_NODE_14_length_40635_cov_1159.375579_27

15. Teichoic acid (glucose substituted) export (rxn10195_c0), EC 3.6.3.40
   Peptidoglycan polymer (n-1 subunits) + Prenol-45n teichoic acid-glucose substituted → glycerol teichoic acid (n=45), linked, glucose substituted + Undecaprenylphosphate + H+  (cytosol_0)
   Genes: unknown gene

16. Teichoic acid (D-alanine substituted) export (rxn10196_c0), EC 3.6.3.40
   Prenol-45n teichoic acid-alanine substituted + Peptidoglycan polymer (n-1 subunits) → Undecaprenylphosphate + H+ + glycerol teichoic acid (n=45), linked, D-ala substituted  (cytosol_0)
   Genes: unknown gene

17. Teichoic acid (unsubstituted) export (rxn10194_c0), EC 3.6.3.40
   Peptidoglycan polymer (n-1 subunits) + Prenol-45n teichoic acid → H+ + glycerol teichoic acid (n=45), linked, unsubstituted + Undecaprenylphosphate  (cytosol_0)
   Genes: unknown gene

18. methionyl aminopeptidase (rxn12644_c0)
   H2O + ala-L-Thr-L ⇌ L-Alanine + L-Threonine  (cytosol_0)
   Genes: s1_NODE_8_length_62238_cov_927.762699_17 or s1_NODE_3_length_89769_cov_861.519978_22

19. aminopeptidase (rxn12639_c0), EC 3.4.13.18
   H2O + Ala-Gln ⇌ L-Alanine + L-Glutamine  (cytosol_0)
   Genes: s1_NODE_8_length_62238_cov_927.762699_17 or s1_NODE_3_length_89769_cov_861.519978_22

20. aminopeptidase (rxn12633_c0), EC 3.4.13.18
   H2O + ala-L-asp-L ⇌ L-Alanine + L-Aspartate  (cytosol_0)
   Genes: s1_NODE_8_length_62238_cov_927.762699_17 or s1_NODE_3_length_89769_cov_861.519978_22

21. aminopeptidase (rxn12642_c0), EC 3.4.13.18
   H2O + Ala-His ⇌ L-Alanine + L-Histidine  (cytosol_0)
   Genes: s1_NODE_8_length_62238_cov_927.762699_17 or s1_NODE_3_length_89769_cov_861.519978_22

22. methionyl aminopeptidase (rxn12636_c0)
   H2O + H+ + met-L-ala-L ⇌ L-Alanine + L-Methionine  (cytosol_0)
   Genes: s1_NODE_8_length_62238_cov_927.762699_17 or s1_NODE_3_length_89769_cov_861.519978_22

23. aminopeptidase (rxn12635_c0), EC 3.4.13.18
   H2O + Gly-Met ⇌ Glycine + L-Methionine  (cytosol_0)
   Genes: s1_NODE_8_length_62238_cov_927.762699_17 or s1_NODE_3_length_89769_cov_861.519978_22

24. Gly-Leu aminopeptidase (rxn12845_c0), EC 3.4.11.2
   H2O + Gly-Leu ⇌ Glycine + L-Leucine  (cytosol_0)
   Genes: s1_NODE_8_length_62238_cov_927.762699_17 or s1_NODE_3_length_89769_cov_861.519978_22

25. Glycodeoxycholate amidohydrolase (rxn03094_c0), EC 3.5.1.24
   H2O + Glycodeoxycholate ⇌ Glycine + Deoxycholate  (cytosol_0)
   Genes: s2_NODE_28_length_25189_cov_649.751832_19 or s1_NODE_29_length_29706_cov_558.778157_18 or s2_NODE_28_length_25189_cov_649.751832_18

26. methionyl aminopeptidase (rxn12645_c0)
   H2O + gly-asn-L ⇌ Glycine + L-Asparagine  (cytosol_0)
   Genes: s1_NODE_8_length_62238_cov_927.762699_17 or s1_NODE_3_length_89769_cov_861.519978_22

27. Taurodeoxycholate amidohydrolase (rxn03095_c0), EC 3.5.1.24
   H2O + Taurodeoxycholate ⇌ Taurine + Deoxycholate  (cytosol_0)
   Genes: s2_NODE_28_length_25189_cov_649.751832_18 or s1_NODE_29_length_29706_cov_558.778157_18 or s2_NODE_28_length_25189_cov_649.751832_19

28. L-Histidinol:NAD+ oxidoreductase (rxn00859_c0), EC 1.1.1.23
   H2O + 2 NAD + L-Histidinol ⇌ 2 NADH + 3 H+ + L-Histidine  (cytosol_0)
   Genes: s1_NODE_25_length_30458_cov_759.391692_32

29. thiazole phosphate synthesis (rxn09310_c0)
   ATP + L-Tyrosine + L-Cysteine + 1-deoxy-D-xylulose5-phosphate → H2O + CO2 + PPi + AMP + L-Alanine + 2 H+ + 4-Methyl-5--2-phosphoethyl-thiazole + 4-Hydroxy-benzylalcohol  (cytosol_0)
   Genes: s1_NODE_11_length_48949_cov_883.569672_13 and unknown genes

30. O-Succinyl-L-homoserine succinate-lyase (adding cysteine) (rxn01816_c0), EC 2.5.1.48
   Succinate + H+ + Cystathionine ⇌ L-Cysteine + O-Succinyl-L-homoserine  (cytosol_0)
   Genes: s1_NODE_18_length_39076_cov_1126.360240_26

31. palmitoyl-lipoteichoic acid synthesis (n=24), linked, glucose substituted (rxn10298_c0), EC 2.4.1.52
   24 UDP-glucose + Palmitoyllipoteichoic acid (n=24), linked, unsubstituted ⇌ 24 UDP + Palmitoyllipoteichoic acid (n=24), linked, glucose substituted  (cytosol_0)
   Genes: s1_NODE_16_length_39667_cov_968.654014_27

32. citrate hydroxymutase (rxn00973_c0), EC 4.2.1.3
   Citrate ⇌ Isocitrate  (cytosol_0)
   Genes: unknown gene and s1_NODE_17_length_39562_cov_878.480866_5 and unknown genes

33. Acyl carrier protein acetyltransferase (rxn05457_c0)
   CoA + Myristoyl-ACP ⇌ Myristoyl-CoA + ACP  (cytosol_0)
   Genes: s1_NODE_1_length_157341_cov_1174.456920_14

34. stearyl-ACP:[acyl-carrier-protein] transferase (rxn05459_c0), EC 2.3.1.3
   CoA + H+ + Octodecanoyl-ACP ⇌ strcoa + ACP  (cytosol_0)
   Genes: s1_NODE_1_length_157341_cov_1174.456920_14

35. 13-methyl-tetra-decanoyl-ACP:[acyl-carrier-protein] transferase (rxn05453_c0), EC 2.3.1.0
   CoA + 2 H+ + 13-methyl-tetra-decanoyl-ACP ⇌ fa3coa + ACP  (cytosol_0)
   Genes: s1_NODE_1_length_157341_cov_1174.456920_14

36. 2-methylbutanoyl-CoA:[acyl-carrier-protein] transferase (rxn05358_c0), EC 2.3.1.0
   2-Methylbutyryl-CoA + ACP ⇌ CoA + H+ + 2-methylbutyryl-ACP  (cytosol_0)
   Genes: s1_NODE_1_length_157341_cov_1174.456920_14

37. 4-methyl-3-oxo-hexanoyl-ACP:malonyl-[acyl-carrier-protein] C-acyltransferase (decarboxylating) (rxn05359_c0), EC 2.3.1.0
   Malonyl-acyl-carrierprotein- + 2-methylbutyryl-ACP → CO2 + ACP + 4-methyl-3-oxo-hexanoyl-ACP  (cytosol_0)
   Genes: s1_NODE_1_length_157341_cov_1174.456920_16 and s1_NODE_1_length_157341_cov_1174.456920_11

38. 2-methylpropionyl-CoA:[acyl-carrier-protein] transferase (rxn05408_c0), EC 2.3.1.0
   Isobutyryl-CoA + ACP ⇌ CoA + H+ + isobutyryl-ACP  (cytosol_0)
   Genes: s1_NODE_1_length_157341_cov_1174.456920_14

39. 2-methylpropionyl-ACP:malonyl-[acyl-carrier-protein] C-acyltransferase (decarboxylating) (rxn05409_c0), EC 2.3.1.0
   Malonyl-acyl-carrierprotein- + isobutyryl-ACP → CO2 + ACP + 4-methyl-3-oxo-pentanoyl-ACP  (cytosol_0)
   Genes: s1_NODE_1_length_157341_cov_1174.456920_11 and s1_NODE_1_length_157341_cov_1174.456920_16

40. 14-methyl-hexa-decanoyl-ACP:[acyl-carrier-protein] transferase (rxn05452_c0), EC 2.3.1.0
   CoA + 2 H+ + 14-methyl-hexa-decanoyl-ACP ⇌ fa12coa + ACP  (cytosol_0)
   Genes: s1_NODE_1_length_157341_cov_1174.456920_14

41. anteisoheptadecanoyl-1-acylglycerol-3-phosphate O-acyltransferase (rxn10215_c0), EC 2.3.1.51
   fa12coa + 1-anteisoheptadecanoyl-sn-glycerol 3-phosphate → 1,2-dianteisoheptadecanoyl-sn-glycerol 3-phosphate + H+ + CoA  (cytosol_0)
   Genes: unknown gene

42. anteisoheptadecanoyl-Diacylglycerol kinase (rxn10254_c0), EC 2.7.1.107
   ATP + 1,2-Dianteisoheptadecanoyl-sn-glycerol ⇌ ADP + 1,2-dianteisoheptadecanoyl-sn-glycerol 3-phosphate  (cytosol_0)
   Genes: s1_NODE_5_length_70596_cov_905.489057_41

43. anteisoheptadecanoyl-phosphatidate cytidylyltransferase (rxn10221_c0), EC 2.7.7.41
   CTP + 1,2-dianteisoheptadecanoyl-sn-glycerol 3-phosphate ⇌ PPi + H+ + CDP-1,2-dianteisoheptadecanoylglycerol  (cytosol_0)
   Genes: s1_NODE_1_length_157341_cov_1174.456920_93

44. anteisoheptadecanoyl-CDPdiacylglycerol:sn-glycerol-3-phosphate 3-phosphatidyltransferase (rxn10260_c0), EC 2.7.8.5
   Glycerol-3-phosphate + CDP-1,2-dianteisoheptadecanoylglycerol ⇌ CMP + Dianteisoheptadecanoylphosphatidylglycerophosphate  (cytosol_0)
   Genes: s1_NODE_15_length_39998_cov_1402.920869_29

45. anteisoheptadecanoyl-Phosphatidylglycerophosphate phosphohydrolase (rxn10266_c0), EC 3.1.3.27
   H2O + Dianteisoheptadecanoylphosphatidylglycerophosphate → Phosphate + Dianteisoheptadecanoylphosphatidylglycerol + H+  (cytosol_0)
   Genes: unknown gene

46. anteisoheptadecanoyl-cardiolipin synthase (rxn10338_c0)
   2 Dianteisoheptadecanoylphosphatidylglycerol → Glycerol + Anteisoheptadecanoylcardiolipin (B. subtilis)  (cytosol_0)
   Genes: unknown gene

47. anteisoheptadecanoyl-CDPdiacylglycerol-serine O-phosphatidyltransferase (rxn10227_c0), EC 2.7.8.8
   CDP-1,2-dianteisoheptadecanoylglycerol + L-Serine → Dianteisoheptadecanoylphosphatidylserine + 2 H+ + CMP  (cytosol_0)
   Genes: unknown gene

48. anteisoheptadecanoyl-phosphatidylserine decarboxylase (rxn10233_c0), EC 4.1.1.65
   2 H+ + Dianteisoheptadecanoylphosphatidylserine → CO2 + Dianteisoheptadecanoylphosphatidylethanolamine  (cytosol_0)
   Genes: unknown gene

49. anteisoheptadecanoyl-glycerol-3-phosphate O-acyltransferase (rxn10206_c0), EC 2.3.1.15
   fa12coa + Glycerol-3-phosphate → 1-anteisoheptadecanoyl-sn-glycerol 3-phosphate + CoA  (cytosol_0)
   Genes: unknown gene

50. 12-methyl-tetra-decanoyl-ACP:[acyl-carrier-protein] transferase (rxn05451_c0), EC 2.3.1.0
   CoA + 2 H+ + 12-methyl-tetra-decanoyl-ACP ⇌ fa4coa + ACP  (cytosol_0)
   Genes: s1_NODE_1_length_157341_cov_1174.456920_14

51. 12-methyl-tridecanoyl-ACP:[acyl-carrier-protein] transferase (rxn05455_c0), EC 2.3.1.0
   CoA + 2 H+ + 12-methyl-tridecanoyl-ACP ⇌ fa1coa + ACP  (cytosol_0)
   Genes: s1_NODE_1_length_157341_cov_1174.456920_14

52. 15-methyl-hexa-decanoyl-ACP:[acyl-carrier-protein] transferase (rxn05454_c0), EC 2.3.1.0
   CoA + 2 H+ + 15-methyl-hexa-decanoyl-ACP ⇌ fa11coa + ACP  (cytosol_0)
   Genes: s1_NODE_1_length_157341_cov_1174.456920_14

53. isoheptadecanoyl-glycerol-3-phosphate O-acyltransferase (rxn10205_c0), EC 2.3.1.15
   Glycerol-3-phosphate + fa11coa → 1-isoheptadecanoyl-sn-glycerol 3-phosphate + CoA  (cytosol_0)
   Genes: unknown gene

54. isoheptadecanoyl-1-acylglycerol-3-phosphate O-acyltransferase (rxn10214_c0), EC 2.3.1.51
   1-isoheptadecanoyl-sn-glycerol 3-phosphate + fa11coa → CoA + H+ + 1,2-diisoheptadecanoyl-sn-glycerol 3-phosphate  (cytosol_0)
   Genes: unknown gene

55. isoheptadecanoyl-Diacylglycerol kinase (rxn10253_c0), EC 2.7.1.107
   ATP + 1,2-Diisoheptadecanoyl-sn-glycerol ⇌ ADP + 1,2-diisoheptadecanoyl-sn-glycerol 3-phosphate  (cytosol_0)
   Genes: s1_NODE_5_length_70596_cov_905.489057_41

56. isoheptadecanoyl-phosphatidate cytidylyltransferase (rxn10220_c0), EC 2.7.7.41
   CTP + 1,2-diisoheptadecanoyl-sn-glycerol 3-phosphate ⇌ PPi + H+ + CDP-1,2-diisoheptadecanoylglycerol  (cytosol_0)
   Genes: s1_NODE_1_length_157341_cov_1174.456920_93

57. isoheptadecanoyl-CDPdiacylglycerol:sn-glycerol-3-phosphate 3-phosphatidyltransferase (rxn10259_c0), EC 2.7.8.5
   Glycerol-3-phosphate + CDP-1,2-diisoheptadecanoylglycerol ⇌ CMP + Diisoheptadecanoylphosphatidylglycerophosphate  (cytosol_0)
   Genes: s1_NODE_15_length_39998_cov_1402.920869_29

58. isoheptadecanoyl-Phosphatidylglycerophosphate phosphohydrolase (rxn10265_c0), EC 3.1.3.27
   H2O + Diisoheptadecanoylphosphatidylglycerophosphate → Phosphate + Diisoheptadecanoylphosphatidylglycerol + H+  (cytosol_0)
   Genes: unknown gene

59. isoheptadecanoyl-cardiolipin synthase (rxn10337_c0)
   2 Diisoheptadecanoylphosphatidylglycerol → Glycerol + Isoheptadecanoylcardiolipin (B. subtilis)  (cytosol_0)
   Genes: unknown gene

60. isoheptadecanoyl-CDPdiacylglycerol-serine O-phosphatidyltransferase (rxn10226_c0), EC 2.7.8.8
   L-Serine + CDP-1,2-diisoheptadecanoylglycerol → CMP + Diisoheptadecanoylphosphatidylserine + 2 H+  (cytosol_0)
   Genes: unknown gene

61. isoheptadecanoyl-phosphatidylserine decarboxylase (rxn10232_c0), EC 4.1.1.65
   Diisoheptadecanoylphosphatidylserine + 2 H+ → CO2 + Diisoheptadecanoylphosphatidylethanolamine  (cytosol_0)
   Genes: unknown gene

62. 14-methyl-pentadecanoyl-ACP:[acyl-carrier-protein] transferase (rxn05456_c0), EC 2.3.1.0
   CoA + 2 H+ + 14-methyl-pentadecanoyl-ACP ⇌ fa6coa + ACP  (cytosol_0)
   Genes: s1_NODE_1_length_157341_cov_1174.456920_14

63. 3-methylbutanoyl-CoA:[acyl-carrier-protein] transferase (rxn05383_c0), EC 2.3.1.0
   Isovaleryl-CoA + ACP ⇌ CoA + H+ + isovaleryl-ACP  (cytosol_0)
   Genes: s1_NODE_1_length_157341_cov_1174.456920_14

64. 3-methylbutanoyl-ACP:malonyl-[acyl-carrier-protein] C-acyltransferase (decarboxylating) (rxn05384_c0), EC 2.3.1.0
   Malonyl-acyl-carrierprotein- + isovaleryl-ACP → CO2 + ACP + 5-methyl-3-oxo-hexanoyl-ACP  (cytosol_0)
   Genes: s1_NODE_1_length_157341_cov_1174.456920_11 and s1_NODE_1_length_157341_cov_1174.456920_16

65. 5-methyl-3-oxo-hexanoyl-ACP:NADP+ oxidoreductase (rxn05385_c0), EC 1.1.1.0
   NADPH + H+ + 5-methyl-3-oxo-hexanoyl-ACP → NADP + 5-methyl-3-hydroxy-hexanoyl-ACP  (cytosol_0)
   Genes: unknown gene

66. 5-methyl-3-hydroxy-hexanoyl-ACP hydro-lyase (rxn05386_c0), EC 4.2.1.0
   5-methyl-3-hydroxy-hexanoyl-ACP → 5-methyl-trans-hex-2-enoyl-ACP + H2O  (cytosol_0)
   Genes: unknown gene

67. 5-methyl-trans-hex-2-enoyl-ACP:NAD+ oxidoreductase (A-specific) (rxn05439_c0), EC 1.3.1.0
   H+ + 5-methyl-trans-hex-2-enoyl-ACP + NADH → 5-methyl-hexanoyl-ACP + NAD  (cytosol_0)
   Genes: unknown gene

68. 5-methyl-hexanoyl-ACP:malonyl-[acyl-carrier-protein] C-acyltransferase (decarboxylating) (rxn05388_c0), EC 2.3.1.0
   Malonyl-acyl-carrierprotein- + 5-methyl-hexanoyl-ACP → CO2 + ACP + 7-methyl-3-oxo-octanoyl-ACP  (cytosol_0)
   Genes: s1_NODE_1_length_157341_cov_1174.456920_11 and s1_NODE_1_length_157341_cov_1174.456920_16

69. 7-methyl-3-oxo-octanoyl-ACP:NADP+ oxidoreductase (rxn05389_c0), EC 1.1.1.0
   NADPH + H+ + 7-methyl-3-oxo-octanoyl-ACP → NADP + 7-methyl-3-hydroxy-octanoyl-ACP  (cytosol_0)
   Genes: unknown gene

70. 7-methyl-3-hydroxy-octanoyl-ACP hydro-lyase (rxn05390_c0), EC 4.2.1.0
   7-methyl-3-hydroxy-octanoyl-ACP → 7-methyl-trans-oct-2-enoyl-ACP + H2O  (cytosol_0)
   Genes: unknown gene

71. 7-methyl-trans-oct-2-enoyl-ACP:NAD+ oxidoreductase (A-specific) (rxn05440_c0), EC 1.3.1.0
   NADH + 7-methyl-trans-oct-2-enoyl-ACP + H+ → NAD + 7-methyl-octanoyl-ACP  (cytosol_0)
   Genes: unknown gene

72. 7-methyl-octanoyl-ACP:malonyl-[acyl-carrier-protein] C-acyltransferase (decarboxylating) (rxn05392_c0), EC 2.3.1.0
   Malonyl-acyl-carrierprotein- + 7-methyl-octanoyl-ACP → CO2 + ACP + 9-methyl-3-oxo-decanoyl-ACP  (cytosol_0)
   Genes: s1_NODE_1_length_157341_cov_1174.456920_11 and s1_NODE_1_length_157341_cov_1174.456920_16

73. 9-methyl-3-oxo-decanoyl-ACP:NADP+ oxidoreductase (rxn05393_c0), EC 1.1.1.0
   9-methyl-3-oxo-decanoyl-ACP + NADPH + H+ → 9-methyl-3-hydroxy-decanoyl-ACP + NADP  (cytosol_0)
   Genes: unknown gene

74. 9-methyl-3-hydroxy-decanoyl-ACP hydro-lyase (rxn05394_c0), EC 4.2.1.0
   9-methyl-3-hydroxy-decanoyl-ACP → 9-methyl-trans-dec-2-enoyl-ACP + H2O  (cytosol_0)
   Genes: unknown gene

75. 9-methyl-trans-dec-2-enoyl-ACP:NAD+ oxidoreductase (A-specific) (rxn05441_c0), EC 1.3.1.0
   NADH + H+ + 9-methyl-trans-dec-2-enoyl-ACP → NAD + 9-methyl-decanoyl-ACP  (cytosol_0)
   Genes: unknown gene

76. 9-methyl-decanoyl-ACP:malonyl-[acyl-carrier-protein] C-acyltransferase (decarboxylating) (rxn05396_c0), EC 2.3.1.0
   Malonyl-acyl-carrierprotein- + 9-methyl-decanoyl-ACP → CO2 + ACP + 11-methyl-3-oxo-dodecanoyl-ACP  (cytosol_0)
   Genes: s1_NODE_1_length_157341_cov_1174.456920_11 and s1_NODE_1_length_157341_cov_1174.456920_16

77. 11-methyl-3-oxo-dodecanoyl-ACP:NADP+ oxidoreductase (rxn05397_c0), EC 1.1.1.0
   NADPH + H+ + 11-methyl-3-oxo-dodecanoyl-ACP → 11-methyl-3-hydroxy-dodecanoyl-ACP + NADP  (cytosol_0)
   Genes: unknown gene

78. 11-methyl-3-hydroxy-dodecanoyl-ACP hydro-lyase (rxn05398_c0), EC 4.2.1.0
   11-methyl-3-hydroxy-dodecanoyl-ACP → H2O + 11-methyl-trans-dodec-2-enoyl-ACP  (cytosol_0)
   Genes: unknown gene

79. 11-methyl-trans-dodec-2-enoyl-ACP:NAD+ oxidoreductase (A-specific) (rxn05442_c0), EC 1.3.1.0
   H+ + 11-methyl-trans-dodec-2-enoyl-ACP + NADH → 11-methyl-dodecanoyl-ACP + NAD  (cytosol_0)
   Genes: unknown gene

80. 11-methyl-dodecanoyl-ACP:malonyl-[acyl-carrier-protein] C-acyltransferase (decarboxylating) (rxn05400_c0), EC 2.3.1.0
   Malonyl-acyl-carrierprotein- + 11-methyl-dodecanoyl-ACP → CO2 + ACP + 13-methyl-3-oxo-tetra-decanoyl-ACP  (cytosol_0)
   Genes: s1_NODE_1_length_157341_cov_1174.456920_16 and s1_NODE_1_length_157341_cov_1174.456920_11

81. 13-methyl-3-oxo-tetra-decanoyl-ACP:NADP+ oxidoreductase (rxn05401_c0), EC 1.1.1.0
   13-methyl-3-oxo-tetra-decanoyl-ACP + H+ + NADPH → 13-methyl-3-hydroxy-tetra-decanoyl-ACP + NADP  (cytosol_0)
   Genes: unknown gene

82. 13-methyl-3-hydroxy-tetra-decanoyl-ACP hydro-lyase (rxn05402_c0), EC 4.2.1.0
   13-methyl-3-hydroxy-tetra-decanoyl-ACP → H2O + 13-methyl-trans-tetra-dec-2-enoyl-ACP  (cytosol_0)
   Genes: unknown gene

83. 13-methyl-trans-tetra-dec-2-enoyl-ACP:NAD+ oxidoreductase (A-specific) (rxn05443_c0), EC 1.3.1.0
   NADH + H+ + 13-methyl-trans-tetra-dec-2-enoyl-ACP → NAD + 13-methyl-tetra-decanoyl-ACP  (cytosol_0)
   Genes: unknown gene

84. 13-methyl-tetra-decanoyl-ACP:malonyl-[acyl-carrier-protein] C-acyltransferase (decarboxylating) (rxn05404_c0), EC 2.3.1.0
   Malonyl-acyl-carrierprotein- + 13-methyl-tetra-decanoyl-ACP → CO2 + ACP + 15-methyl-3-oxo-hexa-decanoyl-ACP  (cytosol_0)
   Genes: s1_NODE_1_length_157341_cov_1174.456920_16 and s1_NODE_1_length_157341_cov_1174.456920_11

85. 15-methyl-3-oxo-hexa-decanoyl-ACP:NADP+ oxidoreductase (rxn05405_c0), EC 1.1.1.0
   NADPH + H+ + 15-methyl-3-oxo-hexa-decanoyl-ACP → 15-methyl-3-hydroxy-hexa-decanoyl-ACP + NADP  (cytosol_0)
   Genes: unknown gene

86. 15-methyl-3-hydroxy-hexa-decanoyl-ACP hydro-lyase (rxn05406_c0), EC 4.2.1.0
   15-methyl-3-hydroxy-hexa-decanoyl-ACP → 15-methyl-trans-hexa-dec-2-enoyl-ACP + H2O  (cytosol_0)
   Genes: unknown gene

87. 15-methyl-trans-hexa-dec-2-enoyl-ACP:NAD+ oxidoreductase (A-specific) (rxn05444_c0), EC 1.3.1.0
   NADH + 15-methyl-trans-hexa-dec-2-enoyl-ACP + H+ → NAD + 15-methyl-hexa-decanoyl-ACP  (cytosol_0)
   Genes: unknown gene

88. 4-methyl-3-oxo-hexanoyl-ACP:NADP+ oxidoreductase (rxn05360_c0), EC 1.1.1.0
   H+ + NADPH + 4-methyl-3-oxo-hexanoyl-ACP → 4-methyl-3-hydroxy-hexanoyl-ACP + NADP  (cytosol_0)
   Genes: unknown gene

89. 4-methyl-3-hydroxy-hexanoyl-ACP hydro-lyase (rxn05361_c0), EC 4.2.1.0
   4-methyl-3-hydroxy-hexanoyl-ACP → 4-methyl-trans-hex-2-enoyl-ACP + H2O  (cytosol_0)
   Genes: unknown gene

90. 4-methyl-trans-hex-2-enoyl-ACP:NAD+ oxidoreductase (A-specific) (rxn05433_c0), EC 1.3.1.0
   4-methyl-trans-hex-2-enoyl-ACP + NADH + H+ → NAD + 4-methyl-hexanoyl-ACP  (cytosol_0)
   Genes: unknown gene

91. 4-methyl-hexanoyl-ACP:malonyl-[acyl-carrier-protein] C-acyltransferase (decarboxylating) (rxn05363_c0), EC 2.3.1.0
   Malonyl-acyl-carrierprotein- + 4-methyl-hexanoyl-ACP → CO2 + ACP + 6-methyl-3-oxo-octanoyl-ACP  (cytosol_0)
   Genes: s1_NODE_1_length_157341_cov_1174.456920_16 and s1_NODE_1_length_157341_cov_1174.456920_11

92. 6-methyl-3-oxo-octanoyl-ACP:NADP+ oxidoreductase (rxn05364_c0), EC 1.1.1.0
   H+ + NADPH + 6-methyl-3-oxo-octanoyl-ACP → NADP + 6-methyl-3-hydroxy-octanoyl-ACP  (cytosol_0)
   Genes: unknown gene

93. 6-methyl-3-hydroxy-octanoyl-ACP hydro-lyase (rxn05365_c0), EC 4.2.1.0
   6-methyl-3-hydroxy-octanoyl-ACP → 6-methyl-trans-oct-2-enoyl-ACP + H2O  (cytosol_0)
   Genes: unknown gene

94. 6-methyl-trans-oct-2-enoyl-ACP:NAD+ oxidoreductase (A-specific) (rxn05434_c0), EC 1.3.1.0
   NADH + H+ + 6-methyl-trans-oct-2-enoyl-ACP → NAD + 6-methyl-octanoyl-ACP  (cytosol_0)
   Genes: unknown gene

95. 6-methyl-octanoyl-ACP:malonyl-[acyl-carrier-protein] C-acyltransferase (decarboxylating) (rxn05367_c0), EC 2.3.1.0
   Malonyl-acyl-carrierprotein- + 6-methyl-octanoyl-ACP → CO2 + ACP + 8-methyl-3-oxo-decanoyl-ACP  (cytosol_0)
   Genes: s1_NODE_1_length_157341_cov_1174.456920_16 and s1_NODE_1_length_157341_cov_1174.456920_11

96. 8-methyl-3-oxo-decanoyl-ACP:NADP+ oxidoreductase (rxn05368_c0), EC 1.1.1.0
   8-methyl-3-oxo-decanoyl-ACP + NADPH + H+ → 8-methyl-3-hydroxy-decanoyl-ACP + NADP  (cytosol_0)
   Genes: unknown gene

97. 8-methyl-3-hydroxy-decanoyl-ACP hydro-lyase (rxn05369_c0), EC 4.2.1.0
   8-methyl-3-hydroxy-decanoyl-ACP → 8-methyl-trans-dec-2-enoyl-ACP + H2O  (cytosol_0)
   Genes: unknown gene

98. 8-methyl-trans-dec-2-enoyl-ACP:NAD+ oxidoreductase (A-specific) (rxn05435_c0), EC 1.3.1.0
   H+ + 8-methyl-trans-dec-2-enoyl-ACP + NADH → 8-methyl-decanoyl-ACP + NAD  (cytosol_0)
   Genes: unknown gene

99. 8-methyl-decanoyl-ACP:malonyl-[acyl-carrier-protein] C-acyltransferase (decarboxylating) (rxn05371_c0), EC 2.3.1.0
   Malonyl-acyl-carrierprotein- + 8-methyl-decanoyl-ACP → CO2 + ACP + 10-methyl-3-oxo-dodecanoyl-ACP  (cytosol_0)
   Genes: s1_NODE_1_length_157341_cov_1174.456920_16 and s1_NODE_1_length_157341_cov_1174.456920_11

100. 10-methyl-3-oxo-dodecanoyl-ACP:NADP+ oxidoreductase (rxn05372_c0), EC 1.1.1.0
   NADPH + H+ + 10-methyl-3-oxo-dodecanoyl-ACP → NADP + 10-methyl-3-hydroxy-dodecanoyl-ACP  (cytosol_0)
   Genes: unknown gene

101. 10-methyl-3-hydroxy-dodecanoyl-ACP hydro-lyase (rxn05373_c0), EC 4.2.1.0
   10-methyl-3-hydroxy-dodecanoyl-ACP → 10-methyl-trans-dodec-2-enoyl-ACP + H2O  (cytosol_0)
   Genes: unknown gene

102. 10-methyl-trans-dodec-2-enoyl-ACP:NAD+ oxidoreductase (A-specific) (rxn05436_c0), EC 1.3.1.0
   NADH + 10-methyl-trans-dodec-2-enoyl-ACP + H+ → NAD + 10-methyl-dodecanoyl-ACP  (cytosol_0)
   Genes: unknown gene

103. 10-methyl-dodecanoyl-ACP:malonyl-[acyl-carrier-protein] C-acyltransferase (decarboxylating) (rxn05375_c0), EC 2.3.1.0
   Malonyl-acyl-carrierprotein- + 10-methyl-dodecanoyl-ACP → CO2 + ACP + 12-methyl-3-oxo-tetra-decanoyl-ACP  (cytosol_0)
   Genes: s1_NODE_1_length_157341_cov_1174.456920_16 and s1_NODE_1_length_157341_cov_1174.456920_11

104. 12-methyl-3-oxo-tetra-decanoyl-ACP:NADP+ oxidoreductase (rxn05376_c0), EC 1.1.1.0
   H+ + NADPH + 12-methyl-3-oxo-tetra-decanoyl-ACP → NADP + 12-methyl-3-hydroxy-tetra-decanoyl-ACP  (cytosol_0)
   Genes: unknown gene

105. 12-methyl-3-hydroxy-tetra-decanoyl-ACP hydro-lyase (rxn05377_c0), EC 4.2.1.0
   12-methyl-3-hydroxy-tetra-decanoyl-ACP → H2O + 12-methyl-trans-tetra-dec-2-enoyl-ACP  (cytosol_0)
   Genes: unknown gene

106. 12-methyl-trans-tetra-dec-2-enoyl-ACP:NAD+ oxidoreductase (A-specific) (rxn05437_c0), EC 1.3.1.0
   H+ + NADH + 12-methyl-trans-tetra-dec-2-enoyl-ACP → NAD + 12-methyl-tetra-decanoyl-ACP  (cytosol_0)
   Genes: unknown gene

107. 12-methyl-tetra-decanoyl-ACP:malonyl-[acyl-carrier-protein] C-acyltransferase (decarboxylating) (rxn05379_c0), EC 2.3.1.0
   Malonyl-acyl-carrierprotein- + 12-methyl-tetra-decanoyl-ACP → CO2 + ACP + 14-methyl-3-oxo-hexa-decanoyl-ACP  (cytosol_0)
   Genes: s1_NODE_1_length_157341_cov_1174.456920_16 and s1_NODE_1_length_157341_cov_1174.456920_11

108. 14-methyl-3-oxo-hexa-decanoyl-ACP:NADP+ oxidoreductase (rxn05380_c0), EC 1.1.1.0
   14-methyl-3-oxo-hexa-decanoyl-ACP + NADPH + H+ → 14-methyl-3-hydroxy-hexa-decanoyl-ACP + NADP  (cytosol_0)
   Genes: unknown gene

109. 14-methyl-3-hydroxy-hexa-decanoyl-ACP hydro-lyase (rxn05381_c0), EC 4.2.1.0
   14-methyl-3-hydroxy-hexa-decanoyl-ACP → H2O + 14-methyl-trans-hexa-dec-2-enoyl-ACP  (cytosol_0)
   Genes: unknown gene

110. 14-methyl-trans-hexa-dec-2-enoyl-ACP:NAD+ oxidoreductase (A-specific) (rxn05438_c0), EC 1.3.1.0
   H+ + 14-methyl-trans-hexa-dec-2-enoyl-ACP + NADH → 14-methyl-hexa-decanoyl-ACP + NAD  (cytosol_0)
   Genes: unknown gene

111. DNA replication (rxn13783_c0)
   → DNA replication  (cytosol_0)
   Genes: s1_NODE_1_length_157341_cov_1174.456920_155 and unknown genes and s1_NODE_4_length_82091_cov_949.544024_41 and s1_NODE_13_length_44226_cov_737.339985_29 and unknown gene and s1_NODE_17_length_39562_cov_878.480866_32 and s1_NODE_1_length_157341_cov_1174.456920_154 and (s1_NODE_2_length_114443_cov_7.493766_13 or s1_NODE_2_length_114443_cov_7.493766_10 or s1_NODE_12_length_47950_cov_734.677647_44) and s1_NODE_3_length_89769_cov_861.519978_34 and unknown gene and s1_NODE_10_length_49756_cov_874.845448_7 and s1_NODE_3_length_89769_cov_861.519978_86 and (s1_NODE_2_length_114443_cov_7.493766_97 or s1_NODE_25_length_30458_cov_759.391692_4) and s1_NODE_15_length_39998_cov_1402.920869_14 and s1_NODE_35_length_22482_cov_1078.121892_23 and s1_NODE_7_length_66682_cov_834.608543_10 and s1_NODE_8_length_62238_cov_927.762699_53 and s1_NODE_12_length_47950_cov_734.677647_18 and unknown gene and s1_NODE_17_length_39562_cov_878.480866_17 and unknown gene and s1_NODE_15_length_39998_cov_1402.920869_13

112. ATP:D-ribose-5-phosphate 1-phosphotransferase (rxn00771_c0), EC 2.7.1.18
   ATP + H+ + ribose-5-phosphate ⇌ ADP + Ribose 1,5-bisphosphate  (cytosol_0)
   Genes: s1_NODE_10_length_49756_cov_874.845448_34

113. isopentadecanoyl-lipoteichoic acid synthesis (n=24), linked, glucose substituted (rxn10304_c0), EC 2.4.1.52
   24 UDP-glucose + Isopentadecanoyllipoteichoic acid (n=24), linked, unsubstituted ⇌ 24 UDP + Isopentadecanoyllipoteichoic acid (n=24), linked, glucose substituted  (cytosol_0)
   Genes: s1_NODE_16_length_39667_cov_968.654014_27

114. rxn03463 (rxn03463_c0), EC 2.4.99.8
   CMP-N-acetylneuraminate + GT1a ⇌ CMP + H+ + GQ1  (cytosol_0)
   Genes: s1_NODE_25_length_30458_cov_759.391692_11

115. Lactose galactohydrolase (rxn00816_c0), EC 3.2.1.108, 3.2.1.23
   H2O + LACT ⇌ D-Glucose + Galactose  (cytosol_0)
   Genes: s1_NODE_7_length_66682_cov_834.608543_40 or s1_NODE_7_length_66682_cov_834.608543_40

116. D glucose aldose ketose isomerase (rxn00223_c0), EC 5.3.1.5
   D-Glucose ⇌ D-Fructose  (cytosol_0)
   Genes: s1_NODE_1_length_157341_cov_1174.456920_89

117. ATP:D-fructose 6-phosphotransferase (rxn00547_c0), EC 2.7.1.1, 2.7.1.4
   ATP + D-Fructose ⇌ ADP + H+ + D-fructose-6-phosphate  (cytosol_0)
   Genes: s1_NODE_3_length_89769_cov_861.519978_14

118. D mannose 6 phosphate aldose ketose isomerase (rxn00559_c0), EC 5.3.1.8
   D-mannose-6-phosphate ⇌ D-fructose-6-phosphate  (cytosol_0)
   Genes: s2_NODE_62_length_7504_cov_756.471792_2 or s1_NODE_20_length_38193_cov_637.296070_31 or s1_NODE_3_length_89769_cov_861.519978_13

119. D glucose 6 phosphate aldose ketose isomerase (rxn00558_c0), EC 5.3.1.9
   D-glucose-6-phosphate ⇌ D-fructose-6-phosphate  (cytosol_0)
   Genes: s1_NODE_1_length_157341_cov_1174.456920_89

120. beta D fructose 2 6 bisphosphate 2 phosphohydrolase (rxn00550_c0), EC 3.1.3.46
   H2O + D-Fructose 2,6-bisphosphate ⇌ Phosphate + 2 H+ + D-fructose-6-phosphate  (cytosol_0)
   Genes: s1_NODE_3_length_89769_cov_861.519978_93 or s1_NODE_3_length_89769_cov_861.519978_92 or s1_NODE_3_length_89769_cov_861.519978_91

121. Amylomaltase (maltohexaose) (rxn08129_c0), EC 2.4.1.25
   Maltose + Maltohexaose ⇌ D-Glucose + Maltoheptaose  (cytosol_0)
   Genes: s1_NODE_3_length_89769_cov_861.519978_59

122. Maltodextrin phosphorylase (maltoheptaose) (rxn08943_c0)
   Phosphate + Maltoheptaose ⇌ Glucose-1-phosphate + Maltohexaose  (cytosol_0)
   Genes: s1_NODE_3_length_89769_cov_861.519978_60

123. Maltodextrin phosphorylase (maltopentaose) (rxn08941_c0)
   Phosphate + Maltopentaose ⇌ Glucose-1-phosphate + Maltotetraose  (cytosol_0)
   Genes: s1_NODE_3_length_89769_cov_861.519978_60

124. 1 4 alpha glucan branching enzyme (rxn05740_c0)
   Phosphate + Glycogen ⇌ Glucose-1-phosphate + glycogen(n-1)  (cytosol_0)
   Genes: s1_NODE_3_length_89769_cov_861.519978_60

125. Maltodextrin phosphorylase (maltohexaose) (rxn08942_c0)
   Phosphate + Maltohexaose ⇌ Glucose-1-phosphate + Maltopentaose  (cytosol_0)
   Genes: s1_NODE_3_length_89769_cov_861.519978_60

126. Gal beta1 3GalNAc beta1 4Gal beta1 4Glc beta1 1Cer galactohydrolase (rxn03462_c0), EC 3.2.1.23
   H2O + GA1 ⇌ Galactose + GA2  (cytosol_0)
   Genes: s1_NODE_7_length_66682_cov_834.608543_40

127. ATP:nucleoside-phosphate phosphotransferase (rxn05814_c0), EC 2.7.4.4
   ATP + Nucleoside phosphate ⇌ ADP + NDP  (cytosol_0)
   Genes: s1_NODE_7_length_66682_cov_834.608543_8

128. myristoyl-lipoteichoic acid synthesis (n=24), unlinked, D-alanine substituted (rxn10317_c0)
   24 ATP + 24 D-Alanine + Myristoyllipoteichoic acid (n=24), linked, unsubstituted → 24 PPi + 24 AMP + 50 H+ + Myristoyllipoteichoic acid (n=24), linked, D-alanine substituted  (cytosol_0)
   Genes: s1_NODE_10_length_49756_cov_874.845448_47

129. diacylglycerol kinase (n-C14:1) (rxn08296_c0), EC 2.7.1.107
   ATP + 1,2-Diacyl-sn-glycerol ditetradec-7-enoyl ⇌ ADP + 1,2-ditetradec-7-enoyl-sn-glycerol 3-phosphate  (cytosol_0)
   Genes: s1_NODE_5_length_70596_cov_905.489057_41

130. CDP-diacylglycerol synthetase (n-C14:1) (rxn08308_c0), EC 2.7.7.41
   CTP + 1,2-ditetradec-7-enoyl-sn-glycerol 3-phosphate ⇌ PPi + H+ + CDP-1,2-ditetradec-7-enoylglycerol  (cytosol_0)
   Genes: s1_NODE_1_length_157341_cov_1174.456920_93

131. Phosphatidylglycerol synthase (n-C14:1) (rxn09110_c0), EC 2.7.8.5
   Glycerol-3-phosphate + CDP-1,2-ditetradec-7-enoylglycerol ⇌ CMP + Phosphatidylglycerophosphate ditetradec-7-enoyl  (cytosol_0)
   Genes: s1_NODE_15_length_39998_cov_1402.920869_29

132. Formate:dihydrofolate ligase (ADP-forming) (rxn01604_c0), EC 6.3.4.17
   ATP + Formate + Dihydrofolate ⇌ ADP + Phosphate + 10-Formyldihydrofolate  (cytosol_0)
   Genes: s1_NODE_52_length_9755_cov_667.086691_3

133. O3 acetyl L serine thiosulfate 2 amino 2 carboxyethyltransferase reducing L cysteine forming (rxn05733_c0), EC 2.5.1.47, 2.5.1.49
   H2S2O3 + O-Acetyl-L-serine + trdrd → Acetate + H+ + Sulfite + L-Cysteine + trdox  (cytosol_0)
   Genes: s1_NODE_18_length_39076_cov_1126.360240_42

134. galactosyltransferase I (LPS core synthesis) (rxn08583_c0)
   UDP-glucose + glucosyl-inner core oligosaccharide lipid A ⇌ UDP + galactosyl-glucosyl-inner core oligosaccharide lipid A  (cytosol_0)
   Genes: s1_NODE_75_length_3056_cov_488.057737_4

135. quinone reductase (rxn08976_c0), EC 1.6.5.2, 1.6.5.3
   NADH + H+ + 2-Demethylmenaquinone 8 → NAD + 2-Demethylmenaquinol 8  (cytosol_0)
   Genes: s1_NODE_20_length_38193_cov_637.296070_5

136. rxn03185 (rxn03185_c0), EC 2.4.99.8
   CMP-N-acetylneuraminate + GD1a ⇌ CMP + H+ + GT1b  (cytosol_0)
   Genes: s1_NODE_25_length_30458_cov_759.391692_11

137. rxn02687 (rxn02687_c0), EC 1.1.1.379, 1.2.1.-
   NAD + (R)-Mandelate ⇌ NADH + H+ + Benzoylformate  (cytosol_0)
   Genes: s1_NODE_17_length_39562_cov_878.480866_35

138. 4-methyl-pentanoyl-ACP:malonyl-[acyl-carrier-protein] C-acyltransferase (decarboxylating) (rxn05413_c0), EC 2.3.1.0
   Malonyl-acyl-carrierprotein- + 4-methyl-pentanoyl-ACP → CO2 + ACP + 6-methyl-3-oxo-heptanoyl-ACP  (cytosol_0)
   Genes: s1_NODE_1_length_157341_cov_1174.456920_16 and s1_NODE_1_length_157341_cov_1174.456920_11

139. ATP sedoheptulose 1 phosphotransferase (rxn02703_c0), EC 2.7.1.3
   ATP + Volemulose ⇌ ADP + Sedoheptulose 1-phosphate  (cytosol_0)
   Genes: s1_NODE_26_length_30442_cov_756.778561_19

140. reduced riboflavin NAD plus oxidoreductase (rxn08521_c0), EC 1.5.1.30, 1.5.1.41
   NADH + 2 H+ + Riboflavin ⇌ NAD + Reduced riboflavin  (cytosol_0)
   Genes: s1_NODE_5_length_70596_cov_905.489057_34

141. 2-Acetolactate carboxy-lyase (rxn02113_c0), EC 4.1.1.5
   H+ + ALCTT → CO2 + ACTN  (cytosol_0)
   Genes: s1_NODE_13_length_44226_cov_737.339985_3

142. NAD kinase (dTTP) (rxn10060_c0), EC 2.7.1.23
   NAD + TTP ⇌ NADP + H+ + dTDP  (cytosol_0)
   Genes: s1_NODE_11_length_48949_cov_883.569672_9

143. methionyl aminopeptidase (rxn12638_c0)
   H2O + gly-pro-L → Glycine + L-Proline  (cytosol_0)
   Genes: s1_NODE_8_length_62238_cov_927.762699_17 or s1_NODE_3_length_89769_cov_861.519978_22